A KEGG organism pathway
Organism: Streptococcus pyogenes MGAS1882 (serotype M59) (Prokaryotes > Bacteria > Bacilli > Streptococcus)
The steps and any description are KEGG's general ones. This genome's genes are matched to them by orthology.
Only part of this genome's gene assignments is listed here.

[Reactions]
- 3-Methyl-2-oxobutanoic acid <=> L-Valine. L-Valine + 2-Oxoglutarate <=> 3-Methyl-2-oxobutanoic acid + L-Glutamate (R01214, EC 2.6.1.42). Catalysed by branched-chain amino acid aminotransferase: bcaT (MGAS1882_0735).
- (S)-3-Methyl-2-oxopentanoic acid <=> L-Isoleucine. L-Isoleucine + 2-Oxoglutarate <=> (S)-3-Methyl-2-oxopentanoic acid + L-Glutamate (R02199, EC 2.6.1.42). Catalysed by branched-chain amino acid aminotransferase: bcaT.
- 2-Oxoglutarate <=> L-Glutamate. L-Alanine + 2-Oxoglutarate <=> Pyruvate + L-Glutamate (R00258, EC 2.6.1.2). Catalysed by alanine-synthesizing transaminase: MGAS1882_1420.
- 2-Oxoglutarate => Succinyl-CoA. 2-Oxoglutarate + CoA + NAD+ <=> Succinyl-CoA + CO2 + NADH + H+ (R08549, EC 1.2.1.105). Catalysed by dihydrolipoyl dehydrogenase: acoL (MGAS1882_0778).
- 2-Oxoadipate => Glutaryl-CoA. 2-Oxoadipate + CoA + NAD+ <=> Glutaryl-CoA + CO2 + NADH + H+ (R01933, EC 1.2.1.-). Catalysed by dihydrolipoyl dehydrogenase: acoL.
- Pyruvate => Acetyl-CoA. Pyruvate + CoA + NAD+ <=> Acetyl-CoA + CO2 + NADH + H+ (R00209, EC 1.2.1.104). Catalysed by pyruvate dehydrogenase E1 component subunit alpha: acoA (MGAS1882_0774); pyruvate dehydrogenase E1 component subunit beta: acoB (MGAS1882_0775); dihydrolipoyl dehydrogenase: acoL; pyruvate dehydrogenase E2 component (dihydrolipoyllysine-residue acetyltransferase): acoC (MGAS1882_0776).
- 3-Methyl-2-oxobutanoic acid => 2-Methylpropanoyl-CoA. 3-Methyl-2-oxobutanoic acid + CoA + NAD+ <=> 2-Methylpropanoyl-CoA + CO2 + NADH + H+ (R01210, EC 1.2.1.25). Catalysed by dihydrolipoyl dehydrogenase: acoL.
- 2-Oxobutanoate <=> (S)-2-Aminobutanoate. (S)-2-Aminobutanoate + 2-Oxoglutarate <=> 2-Oxobutanoate + L-Glutamate (R10991, EC 2.6.1.42). Catalysed by branched-chain amino acid aminotransferase: bcaT.
- (S)-3-Methyl-2-oxopentanoic acid => (S)-2-Methylbutanoyl-CoA. (S)-3-Methyl-2-oxopentanoic acid + CoA + NAD+ <=> (S)-2-Methylbutanoyl-CoA + CO2 + NADH + H+ (R03171, EC 1.2.1.25). Catalysed by dihydrolipoyl dehydrogenase: acoL.
- 4-Methyl-2-oxopentanoate <=> L-Leucine. L-Leucine + 2-Oxoglutarate <=> 4-Methyl-2-oxopentanoate + L-Glutamate (R01090, EC 2.6.1.42). Catalysed by branched-chain amino acid aminotransferase: bcaT.
- 4-Methyl-2-oxopentanoate => 3-Methylbutanoyl-CoA. 4-Methyl-2-oxopentanoate + CoA + NAD+ <=> 3-Methylbutanoyl-CoA + CO2 + NADH + H+ (R01651, EC 1.2.1.25). Catalysed by dihydrolipoyl dehydrogenase: acoL.
- Links 2-Oxo-5-methylthiopentanoic acid and Homomethionine. 2-Oxo-5-methylthiopentanoic acid + L-Amino acid <=> Homomethionine + 2-Oxo acid (R08622, EC 2.6.1.-). Catalysed by branched-chain amino acid aminotransferase: bcaT.
- Links 2-Oxo-6-methylthiohexanoic acid and Dihomomethionine. 2-Oxo-6-methylthiohexanoic acid + L-Amino acid <=> Dihomomethionine + 2-Oxo acid (R08626, EC 2.6.1.-). Catalysed by branched-chain amino acid aminotransferase: bcaT.

The pathway described above: 2-Oxocarboxylic acid metabolism - Streptococcus pyogenes MGAS1882 (serotype M59)
KEGG pathway stx01210
Class: Pathway map

[Modules complete in this genome]
- Pyruvate oxidation, pyruvate => acetyl-CoA (M00307)
